A KEGG organism pathway
Organism: Rhodococcus gordoniae (Prokaryotes > Bacteria > Actinomycetota > Rhodococcus)
Genes are placed on KEGG's reference pathway by orthology. The organism may not use every step.

[Reaction sequence 1]
1) ADP => dADP. dADP + Thioredoxin disulfide + H2O <=> Thioredoxin + ADP (R02017, EC 1.17.4.1). Catalysed by ribonucleoside-diphosphate reductase alpha chain: nrdE (NMQ04_13840), NMQ04_16950; ribonucleoside-diphosphate reductase beta chain: NMQ04_00120, nrdF (NMQ04_13835).
2) dADP <=> dATP. ATP + dADP <=> ADP + dATP (R01137, EC 2.7.4.6). Catalysed by nucleoside-diphosphate kinase: ndk (NMQ04_08145).
3) New starting compound: GDP => dGDP. dGDP + Thioredoxin disulfide + H2O <=> GDP + Thioredoxin (R02019, EC 1.17.4.1). Catalysed by ribonucleoside-diphosphate reductase alpha chain: nrdE, NMQ04_16950; ribonucleoside-diphosphate reductase beta chain: NMQ04_00120, nrdF.
4) dGDP <=> dGTP. ATP + dGDP <=> ADP + dGTP (R01857, EC 2.7.4.6). Catalysed by nucleoside-diphosphate kinase: ndk.
5) New starting compound: CDP => dCDP. dCDP + Thioredoxin disulfide + H2O <=> Thioredoxin + CDP (R02024, EC 1.17.4.1). Catalysed by ribonucleoside-diphosphate reductase alpha chain: nrdE, NMQ04_16950; ribonucleoside-diphosphate reductase beta chain: NMQ04_00120, nrdF.
6) dCDP <=> dCTP. ATP + dCDP <=> ADP + dCTP (R02326, EC 2.7.4.6). Catalysed by nucleoside-diphosphate kinase: ndk.
7) New starting compound: UDP <=> dUDP. dUDP + Thioredoxin disulfide + H2O <=> Thioredoxin + UDP (R02018, EC 1.17.4.1). Catalysed by ribonucleoside-diphosphate reductase alpha chain: nrdE, NMQ04_16950; ribonucleoside-diphosphate reductase beta chain: NMQ04_00120, nrdF.
8) dUDP <=> dUTP. ATP + dUDP <=> ADP + dUTP (R02331, EC 2.7.4.6). Catalysed by nucleoside-diphosphate kinase: ndk.

[Reaction sequence 2]
1) UDP <=> dUDP. Reaction R02018 (nrdE, NMQ04_16950, NMQ04_00120, nrdF), as in step 7 of reaction sequence 1.
2) dUDP <=> dUTP. Reaction R02331 (ndk), as in step 8 of reaction sequence 1.
3) dUTP => dUMP. dUTP + H2O <=> dUMP + Diphosphate (R02100, EC 3.6.1.23). Catalysed by dUTP diphosphatase: dut (NMQ04_09175).
4) dUMP => dTMP. dUMP + 5,10-Methylenetetrahydrofolate <=> Dihydrofolate + dTMP (R02101, EC 2.1.1.45). Catalysed by thymidylate synthase: NMQ04_04500. Alternatively: 5,10-Methylenetetrahydrofolate + dUMP + NADPH + H+ <=> Tetrahydrofolate + dTMP + NADP+ (R06613, EC 2.1.1.148). Catalysed by thymidylate synthase (FAD): thyX (NMQ04_08800).
5) dTMP => dTDP. ATP + dTMP <=> ADP + dTDP (R02094, EC 2.7.4.9). Catalysed by dTMP kinase: NMQ04_14405.
6) dTDP <=> dTTP. ATP + dTDP <=> ADP + dTTP (R02093, EC 2.7.4.6). Catalysed by nucleoside-diphosphate kinase: ndk.

[Reaction sequence 3]
1) IMP => Xanthosine 5'-phosphate. IMP + NAD+ + H2O <=> Xanthosine 5'-phosphate + NADH + H+ (R01130, EC 1.1.1.205). Catalysed by IMP dehydrogenase: NMQ04_15005, guaB (NMQ04_15010).
2) Xanthosine 5'-phosphate => GMP. ATP + Xanthosine 5'-phosphate + Ammonia <=> AMP + Diphosphate + GMP (R01230, EC 6.3.5.2). Catalysed by GMP synthase (glutamine-hydrolysing): guaA (NMQ04_14995). Alternatively: ATP + Xanthosine 5'-phosphate + L-Glutamine + H2O <=> AMP + Diphosphate + GMP + L-Glutamate (R01231, EC 6.3.5.2). Catalysed by GMP synthase (glutamine-hydrolysing): guaA.
3) GMP <=> GDP. ATP + GMP <=> ADP + GDP (R00332, EC 2.7.4.8). Catalysed by guanylate kinase: gmk (NMQ04_09695).
4) GDP <=> GTP. ATP + GDP <=> ADP + GTP (R00330, EC 2.7.4.6). Catalysed by nucleoside-diphosphate kinase: ndk.

[Reaction sequence 4]
1) UMP <=> UDP. ATP + UMP <=> ADP + UDP (R00158, EC 2.7.4.22). Catalysed by uridylate kinase: pyrH (NMQ04_08465).
2) UDP <=> UTP. ATP + UDP <=> ADP + UTP (R00156, EC 2.7.4.6). Catalysed by nucleoside-diphosphate kinase: ndk.
3) UTP => CTP. ATP + UTP + Ammonia <=> ADP + Orthophosphate + CTP (R00571, EC 6.3.4.2). Catalysed by CTP synthase: NMQ04_11635. Alternatively: ATP + UTP + L-Glutamine + H2O <=> ADP + Orthophosphate + CTP + L-Glutamate (R00573, EC 6.3.4.2). Catalysed by CTP synthase: NMQ04_11635.
4) CTP <=> CDP. ATP + CDP <=> ADP + CTP (R00570, EC 2.7.4.6). Catalysed by nucleoside-diphosphate kinase: ndk.

[Reaction sequence 5 (genes listed for only part of it)]
1) AMP => IMP. Reaction R00181. No gene is listed for this step.
2) IMP => Inosine. IMP + H2O <=> Inosine + Orthophosphate (R01126, EC 3.1.3.5). Catalysed by 5'-nucleotidase: NMQ04_01180; 5'-nucleotidase: NMQ04_10775; 5'/3'-nucleotidase: NMQ04_16415.
3) From the substrate of step 1: AMP => Adenosine. AMP + H2O <=> Adenosine + Orthophosphate (R00183, EC 3.1.3.5). Catalysed by 5'-nucleotidase: NMQ04_01180; 5'-nucleotidase: NMQ04_10775; 5'/3'-nucleotidase: NMQ04_16415.
4) Adenosine => Inosine. Adenosine + H2O <=> Inosine + Ammonia (R01560, EC 3.5.4.4). Catalysed by adenosine deaminase: NMQ04_14785; purine-nucleoside/S-methyl-5'-thioadenosine phosphorylase / adenosine deaminase: pgeF (NMQ04_12615).
5) Inosine <=> Hypoxanthine. Inosine + Orthophosphate <=> Hypoxanthine + alpha-D-Ribose 1-phosphate (R01863, EC 2.4.2.1). Catalysed by purine-nucleoside phosphorylase: NMQ04_14740; purine-nucleoside/S-methyl-5'-thioadenosine phosphorylase / adenosine deaminase: pgeF; purine/pyrimidine-nucleoside phosphorylase: NMQ04_10700.
6) Hypoxanthine => Xanthine. Hypoxanthine + NAD+ + H2O <=> Xanthine + NADH + H+ (R01768, EC 1.17.1.4). Catalysed by xanthine dehydrogenase YagR molybdenum-binding subunit: NMQ04_13880; xanthine dehydrogenase YagS FAD-binding subunit: NMQ04_13885; xanthine dehydrogenase YagT iron-sulfur-binding subunit: NMQ04_13890.
7) Xanthine => Urate. Xanthine + NAD+ + H2O <=> Urate + NADH + H+ (R02103, EC 1.17.1.4). Catalysed by xanthine dehydrogenase YagR molybdenum-binding subunit: NMQ04_13880; xanthine dehydrogenase YagS FAD-binding subunit: NMQ04_13885; xanthine dehydrogenase YagT iron-sulfur-binding subunit: NMQ04_13890.

[Reaction sequence 6]
1) IMP => N6-(1,2-Dicarboxyethyl)-AMP. GTP + IMP + L-Aspartate <=> GDP + Orthophosphate + N6-(1,2-Dicarboxyethyl)-AMP (R01135, EC 6.3.4.4). Catalysed by adenylosuccinate synthase: NMQ04_16985.
2) N6-(1,2-Dicarboxyethyl)-AMP => AMP. N6-(1,2-Dicarboxyethyl)-AMP <=> Fumarate + AMP (R01083, EC 4.3.2.2). Catalysed by adenylosuccinate lyase: purB (NMQ04_03145).
3) AMP <=> ADP. ATP + AMP <=> 2 ADP (R00127, EC 2.7.4.3). Catalysed by adenylate kinase: NMQ04_15240.
4) ADP <=> ATP. ATP + NDP <=> ADP + Nucleoside triphosphate (R00331, EC 2.7.4.6). Catalysed by nucleoside-diphosphate kinase: ndk.

[Reaction sequence 7 (genes listed for only part of it)]
1) GMP => Guanosine. GMP + H2O <=> Guanosine + Orthophosphate (R01227, EC 3.1.3.5). Catalysed by 5'-nucleotidase: NMQ04_01180; 5'-nucleotidase: NMQ04_10775; 5'/3'-nucleotidase: NMQ04_16415.
2) Guanosine <=> Guanine. Guanosine + Orthophosphate <=> Guanine + alpha-D-Ribose 1-phosphate (R02147, EC 2.4.2.1). Catalysed by purine-nucleoside phosphorylase: NMQ04_14740; purine-nucleoside/S-methyl-5'-thioadenosine phosphorylase / adenosine deaminase: pgeF; purine/pyrimidine-nucleoside phosphorylase: NMQ04_10700.
3) Guanine => Xanthine. Reaction R01676. No gene is listed for this step.
4) Xanthine => Urate. Reaction R02103 (NMQ04_13880, NMQ04_13885, NMQ04_13890), as in step 7 of reaction sequence 5.

[Further reactions]
- Adenine <=> AMP. AMP + Diphosphate <=> Adenine + 5-Phospho-alpha-D-ribose 1-diphosphate (R00190, EC 2.4.2.7). Catalysed by adenine phosphoribosyltransferase: NMQ04_09445.
- Adenine => Hypoxanthine. Adenine + H2O <=> Hypoxanthine + Ammonia (R01244, EC 3.5.4.2). Catalysed by adenine deaminase: NMQ04_06175.
- Hypoxanthine => IMP. IMP + Diphosphate <=> Hypoxanthine + 5-Phospho-alpha-D-ribose 1-diphosphate (R01132, EC 2.4.2.8). Catalysed by hypoxanthine phosphoribosyltransferase: hpt (NMQ04_02190).
- dGTP => Deoxyguanosine. dGTP + H2O <=> Deoxyguanosine + Triphosphate (R01856, EC 3.1.5.1). Catalysed by dGTPase: NMQ04_13220.
- dGMP => Deoxyguanosine. dGMP + H2O <=> Deoxyguanosine + Orthophosphate (R01968, EC 3.1.3.5). Catalysed by 5'-nucleotidase: NMQ04_01180; 5'-nucleotidase: NMQ04_10775; 5'/3'-nucleotidase: NMQ04_16415.
- Deoxyguanosine <=> Guanine. Deoxyguanosine + Orthophosphate <=> Guanine + 2-Deoxy-D-ribose 1-phosphate (R01969, EC 2.4.2.1). Catalysed by purine-nucleoside phosphorylase: NMQ04_14740.
- Guanine => GMP. GMP + Diphosphate <=> Guanine + 5-Phospho-alpha-D-ribose 1-diphosphate (R01229, EC 2.4.2.8). Catalysed by hypoxanthine phosphoribosyltransferase: hpt.
- dGMP <=> dGDP. ATP + dGMP <=> ADP + dGDP (R02090, EC 2.7.4.8). Catalysed by guanylate kinase: gmk.
- Uracil => UMP. UMP + Diphosphate <=> Uracil + 5-Phospho-alpha-D-ribose 1-diphosphate (R00966, EC 2.4.2.9). Catalysed by uracil phosphoribosyltransferase: upp (NMQ04_14755); pyrimidine operon attenuation protein / uracil phosphoribosyltransferase: pyrR (NMQ04_09655).
- UMP => Uridine. UMP + H2O <=> Uridine + Orthophosphate (R00963, EC 3.1.3.5). Catalysed by 5'-nucleotidase: NMQ04_01180; 5'-nucleotidase: NMQ04_10775; 5'/3'-nucleotidase: NMQ04_16415.
- Uridine <=> Uracil. Uridine + Orthophosphate <=> Uracil + alpha-D-Ribose 1-phosphate (R01876, EC 2.4.2.2). Catalysed by purine/pyrimidine-nucleoside phosphorylase: NMQ04_10700.
- CMP => Cytidine. CMP + H2O <=> Cytidine + Orthophosphate (R00511, EC 3.1.3.5). Catalysed by 5'-nucleotidase: NMQ04_01180; 5'-nucleotidase: NMQ04_10775; 5'/3'-nucleotidase: NMQ04_16415.
- CMP <=> CDP. ATP + CMP <=> ADP + CDP (R00512, EC 2.7.4.25). Catalysed by CMP/dCMP kinase: cmk (NMQ04_11600).
- Cytidine => Uridine. Cytidine + H2O <=> Uridine + Ammonia (R01878, EC 3.5.4.5). Catalysed by cytidine deaminase: NMQ04_14795.
- Cytidine <=> Cytosine. Cytidine + Orthophosphate <=> Cytosine + alpha-D-Ribose 1-phosphate (R02296, EC 2.4.2.2). Catalysed by purine/pyrimidine-nucleoside phosphorylase: NMQ04_10700.
- dUMP => dUDP. ATP + dUMP <=> ADP + dUDP (R02098, EC 2.7.4.9). Catalysed by dTMP kinase: NMQ04_14405.
- dUMP => Deoxyuridine. dUMP + H2O <=> Deoxyuridine + Orthophosphate (R02102, EC 3.1.3.5). Catalysed by 5'-nucleotidase: NMQ04_01180; 5'-nucleotidase: NMQ04_10775; 5'/3'-nucleotidase: NMQ04_16415.
- dCMP => Deoxycytidine. dCMP + H2O <=> Deoxycytidine + Orthophosphate (R01664, EC 3.1.3.5). Catalysed by 5'-nucleotidase: NMQ04_01180; 5'-nucleotidase: NMQ04_10775; 5'/3'-nucleotidase: NMQ04_16415.
- dCMP <=> dCDP. ATP + dCMP <=> ADP + dCDP (R01665, EC 2.7.4.25). Catalysed by CMP/dCMP kinase: cmk.
- Deoxycytidine => Deoxyuridine. Deoxycytidine + H2O <=> Deoxyuridine + Ammonia (R02485, EC 3.5.4.5). Catalysed by cytidine deaminase: NMQ04_14795.
- dCTP => dUTP. dCTP + H2O <=> dUTP + Ammonia (R02325, EC 3.5.4.13). Catalysed by dCTP deaminase: dcd (NMQ04_18105).
- dTMP => Thymidine. dTMP + H2O <=> Thymidine + Orthophosphate (R01569, EC 3.1.3.5). Catalysed by 5'-nucleotidase: NMQ04_01180; 5'-nucleotidase: NMQ04_10775; 5'/3'-nucleotidase: NMQ04_16415.
- Thymidine <=> Thymine. Thymidine + Orthophosphate <=> Thymine + 2-Deoxy-D-ribose 1-phosphate (R01570, EC 2.4.2.2, 2.4.2.4). Catalysed by thymidine phosphorylase: NMQ04_14790; purine/pyrimidine-nucleoside phosphorylase: NMQ04_10700.
- dTTP => dTMP. dTTP + H2O <=> dTMP + Diphosphate (R11323, EC 3.6.1.9, 3.6.1.-). Catalysed by nucleoside triphosphate diphosphatase: NMQ04_05045; nucleoside triphosphate pyrophosphatase: NMQ04_14580.
- Inosine => Hypoxanthine. Inosine + H2O <=> Hypoxanthine + D-Ribose (R01770, EC 3.2.2.1). Catalysed by purine nucleosidase: NMQ04_19830.
- Adenosine <=> AMP. ATP + Adenosine <=> ADP + AMP (R00185, EC 2.7.1.20). Catalysed by adenosine kinase: NMQ04_12880.
- Adenosine => Adenine. Adenosine + H2O <=> Adenine + D-Ribose (R01245, EC 3.2.2.1). Catalysed by purine nucleosidase: NMQ04_19830.
- Adenosine <=> Adenine. Adenosine + Orthophosphate <=> Adenine + alpha-D-Ribose 1-phosphate (R01561, EC 2.4.2.1). Catalysed by purine-nucleoside phosphorylase: NMQ04_14740; purine-nucleoside/S-methyl-5'-thioadenosine phosphorylase / adenosine deaminase: pgeF; purine/pyrimidine-nucleoside phosphorylase: NMQ04_10700.
- Xanthine => Xanthosine 5'-phosphate. Xanthosine 5'-phosphate + Diphosphate <=> Xanthine + 5-Phospho-alpha-D-ribose 1-diphosphate (R02142, EC 2.4.2.8). Catalysed by hypoxanthine phosphoribosyltransferase: hpt.
- Xanthosine 5'-phosphate => Xanthosine. Xanthosine 5'-phosphate + H2O <=> Xanthosine + Orthophosphate (R02719, EC 3.1.3.5). Catalysed by 5'-nucleotidase: NMQ04_01180; 5'-nucleotidase: NMQ04_10775; 5'/3'-nucleotidase: NMQ04_16415.
- Xanthosine => Xanthine. Xanthosine + H2O <=> Xanthine + D-Ribose (R02143, EC 3.2.2.1). Catalysed by purine nucleosidase: NMQ04_19830.
- Xanthosine <=> Xanthine. Xanthosine + Orthophosphate <=> Xanthine + alpha-D-Ribose 1-phosphate (R02297, EC 2.4.2.1). Catalysed by purine-nucleoside phosphorylase: NMQ04_14740; purine/pyrimidine-nucleoside phosphorylase: NMQ04_10700.
- ATP => AMP. ATP + H2O <=> AMP + Diphosphate (R00087, EC 3.6.1.9). Catalysed by nucleoside triphosphate diphosphatase: NMQ04_05045.
- GTP => GMP. GTP + H2O <=> GMP + Diphosphate (R00426, EC 3.6.1.9). Catalysed by nucleoside triphosphate diphosphatase: NMQ04_05045.
- UTP => UMP. UTP + H2O <=> UMP + Diphosphate (R00662, EC 3.6.1.9, 3.6.1.-). Catalysed by nucleoside triphosphate diphosphatase: NMQ04_05045; nucleoside triphosphate pyrophosphatase: NMQ04_14580.
- CTP => CMP. CTP + H2O <=> CMP + Diphosphate (R00515, EC 3.6.1.9, 3.6.1.-). Catalysed by nucleoside triphosphate diphosphatase: NMQ04_05045; nucleoside triphosphate pyrophosphatase: NMQ04_14580.
- Guanosine => Guanine. Guanosine + H2O <=> Guanine + D-Ribose (R01677, EC 3.2.2.1). Catalysed by purine nucleosidase: NMQ04_19830.
- XTP => Xanthosine 5'-phosphate. XTP + H2O <=> Xanthosine 5'-phosphate + Diphosphate (R02720, EC 3.6.1.66). Catalysed by XTP/dITP diphosphohydrolase: rdgB (NMQ04_07610).
- dIDP <=> dITP. ATP + dIDP <=> ADP + dITP (R03530, EC 2.7.4.6). Catalysed by nucleoside-diphosphate kinase: ndk.
- dITP => 2'-Deoxyinosine 5'-phosphate. dITP + H2O <=> 2'-Deoxyinosine 5'-phosphate + Diphosphate (R03531, EC 3.6.1.66). Catalysed by XTP/dITP diphosphohydrolase: rdgB.
- 2'-Deoxyinosine 5'-phosphate => Deoxyinosine. 2'-Deoxyinosine 5'-phosphate + H2O <=> Deoxyinosine + Orthophosphate (R12958, EC 3.1.3.5). Catalysed by 5'-nucleotidase: NMQ04_01180; 5'-nucleotidase: NMQ04_10775; 5'/3'-nucleotidase: NMQ04_16415.
- Deoxyinosine <=> Hypoxanthine. Deoxyinosine + Orthophosphate <=> Hypoxanthine + 2-Deoxy-D-ribose 1-phosphate (R02748, EC 2.4.2.1). Catalysed by purine-nucleoside phosphorylase: NMQ04_14740.
- IDP <=> ITP. ATP + IDP <=> ADP + ITP (R00722, EC 2.7.4.6). Catalysed by nucleoside-diphosphate kinase: ndk.
- dAMP <=> dADP. ATP + dAMP <=> ADP + dADP (R01547, EC 2.7.4.3). Catalysed by adenylate kinase: NMQ04_15240.
- dAMP => Deoxyadenosine. dAMP + H2O <=> Deoxyadenosine + Orthophosphate (R02088, EC 3.1.3.5). Catalysed by 5'-nucleotidase: NMQ04_01180; 5'-nucleotidase: NMQ04_10775; 5'/3'-nucleotidase: NMQ04_16415.
- Deoxyadenosine => Deoxyinosine. Deoxyadenosine + H2O <=> Deoxyinosine + Ammonia (R02556, EC 3.5.4.4). Catalysed by adenosine deaminase: NMQ04_14785.
- Deoxyadenosine <=> Adenine. Deoxyadenosine + Orthophosphate <=> Adenine + 2-Deoxy-D-ribose 1-phosphate (R02557, EC 2.4.2.1). Catalysed by purine-nucleoside phosphorylase: NMQ04_14740.

This pathway is Nucleotide metabolism - Rhodococcus gordoniae.
KEGG pathway rgor01232
Class: Pathway map

[Modules complete in this genome]
- Adenine ribonucleotide biosynthesis, IMP => ADP,ATP (M00049)
- Guanine ribonucleotide biosynthesis, IMP => GDP,GTP (M00050)
- Pyrimidine ribonucleotide biosynthesis, UMP => UDP/UTP,CDP/CTP (M00052)
- Deoxyribonucleotide biosynthesis, ADP/GDP/CDP/UDP => dATP/dGTP/dCTP/dUTP (M00053)
- Pyrimidine deoxyribonucleotide biosynthesis, UDP => dTTP (M00938)
- Adenine ribonucleotide degradation, AMP => Urate (M00958)
